One subsystem of No description (dengxiao01/model_contorl), a genome-scale metabolic model of Mycobacterium tuberculosis variant bovis AF2122/97: 3 reactions and 2 genes.
The model file names no subsystems; reactions are grouped by the subsystem or pathway that their identifiers have in BiGG, VMH, KEGG or MetaCyc, so a group may be only a fragment of its pathway.

1. mnxr153519, EC 4.1.2.13, 4.1.2.40
   beta-D-fructose 1,6-bisphosphate <-> D-glyceraldehyde 3-phosphate + dihydroxyacetone phosphate  (generic compartment 1)
   Genes: fba;BQ2027_MB0370C
   Rhea 14729, 14730; KEGG R01068, R01070; MetaNetX MNXR153519

2. mnxr192593, EC 6.3.2.34
   GDP + oxidized coenzyme F420-2 + H(+) + phosphate <-> GTP + oxidized coenzyme F420-1 + L-glutamate  (generic compartment 1)
   Genes: fbiB;BQ2027_MB3290
   Rhea 30523, 30524; MetaNetX MNXR192593

3. mnxr192591, EC 6.3.2.31
   GDP + oxidized coenzyme F420-1 + H(+) + phosphate <-> GTP + oxidized coenzyme F420-0 + L-glutamate  (generic compartment 1)
   Genes: fbiB;BQ2027_MB3290
   Rhea 30555, 30556; MetaNetX MNXR192591

Subsystem: Methane metabolism